Cardiolipin Biosynthesis CL(14:0/16:0/20:4(5Z,8Z,11Z,14Z)/20:4(5Z,8Z,11Z,14Z)) (SMP0082893, PW083911)

Organism: Caenorhabditis elegans
Category: Metabolite Pathway / Metabolic

Summary:
Cardiolipin (CL) is an important component of the inner mitochondrial membrane where it constitutes about 20% of the total lipid composition. It is essential for the optimal function of numerous enzymes that are involved in mitochondrial energy metabolism (Wikipedia). Cardiolipin biosynthesis occurs mainly in the mitochondria, but there also exists an alternative synthesis route for CDP-diacylglycerol that takes place in the endoplasmic reticulum. This second route may supplement this pathway. All membrane-localized enzymes are coloured dark green in the image. First, dihydroxyacetone phosphate (or glycerone phosphate) from glycolysis is used by the cytosolic enzyme glycerol-3-phosphate dehydrogenase [NAD(+)] to synthesize sn-glycerol 3-phosphate. Second, the mitochondrial outer membrane enzyme glycerol-3-phosphate acyltransferase esterifies an acyl-group to the sn-1 position of sn-glycerol 3-phosphate to form 1-acyl-sn-glycerol 3-phosphate (lysophosphatidic acid or LPA). Third, the enzyme 1-acyl-sn-glycerol-3-phosphate acyltransferase converts LPA into phosphatidic acid (PA or 1,2-diacyl-sn-glycerol 3-phosphate) by esterifying an acyl-group to the sn-2 position of the glycerol backbone. PA is then transferred to the inner mitochondrial membrane to continue cardiolipin synthesis. Fourth, magnesium-dependent phosphatidate cytidylyltransferase catalyzes the conversion of PA into CDP-diacylglycerol. Fifth, CDP-diacylglycerol--glycerol-3-phosphate 3-phosphatidyltransferase synthesizes phosphatidylglycerophosphate (PGP). Sixth, phosphatidylglycerophosphatase and protein-tyrosine phosphatase dephosphorylates PGP to form phosphatidylglycerol (PG). Last, cardiolipin synthase catalyzes the synthesis of cardiolipin by transferring a phosphatidyl group from a second CDP-diacylglycerol to PG.

Proteins:
Probable glycerol-3-phosphate dehydrogenase 2 (gpdh-2, P34517); Probable cardiolipin synthase (CMP-forming) (crls-1, O01916); Uncharacterized protein (F13D11.3, Q19388); CDP-diacylglycerol--glycerol-3-phosphate 3-phosphatidyltransferase (pgs-1, Q9BL79); Phosphatidate cytidylyltransferase (cdgs-1, P53439); Putative 1-acyl-sn-glycerol-3-phosphate acyltransferase acl-1 (acl-1, Q93841); Probable glycerol-3-phosphate acyltransferase, mitochondrial (acl-6, Q22949)

Metabolites:
CDP-DG(14:0/16:0); CDP-DG(20:4(5Z,8Z,11Z,14Z)/20:4(5Z,8Z,11Z,14Z)); CL(14:0/16:0/20:4(5Z,8Z,11Z,14Z)/20:4(5Z,8Z,11Z,14Z)); Coenzyme A; Cytidine monophosphate; Cytidine triphosphate; Dihydroxyacetone phosphate; Glycerol 3-phosphate; Hydrogen Ion; LPA(14:0/0:0); NAD; NADH; PA(14:0/16:0); PG(14:0/16:0); PGP(14:0/16:0); Palmityl-CoA; Phosphate; Pyrophosphate; Tetradecanoyl-CoA; Water

Steps:
1. NADH + Dihydroxyacetone phosphate + Hydrogen Ion => NAD + Glycerol 3-phosphate; enzyme: Glycerol-3-phosphate dehydrogenase [NAD(+)], cytoplasmic (gpdh-2)
2. Tetradecanoyl-CoA + Glycerol 3-phosphate => Coenzyme A + LPA(14:0/0:0); enzyme: Probable glycerol-3-phosphate acyltransferase, mitochondrial (acl-6)
3. Palmityl-CoA + LPA(14:0/0:0) => Coenzyme A + PA(14:0/16:0); enzyme: Putative 1-acyl-sn-glycerol-3-phosphate acyltransferase acl-1 (acl-1)
4. Transport: PA(14:0/16:0) [Mitochondrial Outer Membrane] => PA(14:0/16:0) [Mitochondrial Inner Membrane]
5. Cytidine triphosphate + PA(14:0/16:0) => CDP-DG(14:0/16:0) + Pyrophosphate; enzyme: Phosphatidate cytidylyltransferase (cdgs-1); EC 2.7.7.41
6. CDP-DG(14:0/16:0) + Glycerol 3-phosphate => PGP(14:0/16:0) + Cytidine monophosphate; enzyme: CDP-diacylglycerol--glycerol-3-phosphate 3-phosphatidyltransferase (pgs-1); EC 2.7.8.5
7. PGP(14:0/16:0) + Water => PG(14:0/16:0) + Phosphate; enzyme: Uncharacterized protein (F13D11.3)
8. PG(14:0/16:0) + CDP-DG(20:4(5Z,8Z,11Z,14Z)/20:4(5Z,8Z,11Z,14Z)) => Cytidine monophosphate + CL(14:0/16:0/20:4(5Z,8Z,11Z,14Z)/20:4(5Z,8Z,11Z,14Z)); enzyme: Probable cardiolipin synthase (CMP-forming) (crls-1)

Linked pathways:
Glycolysis via Dihydroxyacetone phosphate

References:
PMID 22409430, PMID 28978773, PMID 26121959, PMID 7906398, PMID 9851916, PMID 24449268